BAI-PWY in an organism or community that the file does not name
Subsystem of filtered-Reactions.tbl (DriesClose/Validation-PaRMMoSaHN), a genome-scale metabolic model of an organism or community that the file does not name. It holds 6 reactions and 2 genes.

1. 3alpha-Hydroxy-5beta-cholanate:NAD+ oxidoreductase, EC 1.1.1.52
   NAD + Lithocholate <-> H+ + NADH + 3-Oxo-5beta-cholanate  (cytosol)
   Genes: MAHDIM_05655
   KEGG R04139; MetaNetX MNXR108682

2. 3,7,12-trioxo-5beta-cholanate dehydrogenase, EC 1.1.1.52
   NAD + Cholate <-> H+ + NADH + (5beta,7alpha,12alpha)-7,12-dihydroxy-3-oxocholan-24-oate  (cytosol)
   Genes: MAHDIM_05655

3. rxn43871_c0, EC 1.3.1.114
   H+ + NADH + 12-alpha-hydroxy-3 oxochol-4-enoate -> NAD + (5beta,12alpha)-12-hydroxy-3-oxocholan-24-oate  (cytosol)
   Genes: MAHDIM_01915

4. 3alpha-hydroxycholanate dehydrogenase (NAD+) utilizing DCA
   NAD + Deoxycholate <-> H+ + NADH + (5beta,12alpha)-12-hydroxy-3-oxocholan-24-oate  (cytosol)
   Genes: MAHDIM_05655

5. 3-alpha hydroxysteroid dehydrogenase, NAD+ dependent, EC 1.1.1.52
   NAD [cytosol] + Cholate [extracellular space] <-> H+ [cytosol] + NADH [cytosol] + (5beta,7alpha,12alpha)-7,12-dihydroxy-3-oxocholan-24-oate [extracellular space]
   Genes: MAHDIM_05655

6. 3-dehydro-bile acid Δ4,6-reductase, EC 1.3.1.114
   H+ + NADH + 3-oxochol-4-en-24-oate-c0 -> NAD + 3-Oxo-5beta-cholanate  (cytosol)
   Genes: MAHDIM_01915